820.5511 (emmamglass/PATHGENN): Glucosinolate biosynthesis
Organism: Bacteroides uniformis
6 reactions and 1 gene.
The model file names no subsystems; reactions are grouped by the subsystem or pathway that their identifiers have in BiGG, VMH, KEGG or MetaCyc, so a group may be only a fragment of its pathway.
Identifiers like bun:Bun01g_17780 are KEGG genes, often of other species, which seem to stand in for this genome's matching genes.

1. 2-(2'-methylthio)ethylmalate hydroxymutase (rxn13975_c), EC 5.4.4.-
   2-(2'-Methylthio)ethylmalate <=> 3-(2'-Methylthio)ethylmalate  (cytosol)
   Genes: bun:Bun01g_17780

2. 2-(3'-methylthio)heptylmalate hydroxymutase (rxn14156_c), EC 5.4.4.-
   2-(7'-Methylthio)heptylmalate <=> 3-(7'-Methylthio)heptylmalate  (cytosol)
   Genes: bun:Bun01g_17780

3. 2-(3'-methylthio)butylmalate hydroxymutase (rxn14059_c), EC 5.4.4.-
   2-(4'-Methylthio)butylmalate <=> 3-(4'-Methylthio)butylmalate  (cytosol)
   Genes: bun:Bun01g_17780

4. 2-(3'-methylthio)pentylmalate hydroxymutase (rxn14278_c), EC 5.4.4.-
   2-(5'-Methylthio)pentylmalate <=> 3-(5'-Methylthio)pentylmalate  (cytosol)
   Genes: bun:Bun01g_17780

5. 2-(3'-methylthio)hexylmalate hydroxymutase (rxn13995_c), EC 5.4.4.-
   2-(6'-Methylthio)hexylmalate <=> 3-(6'-Methylthio)hexylmalate  (cytosol)
   Genes: bun:Bun01g_17780

6. 2-(3'-methylthio)propylmalate hydroxymutase (rxn14248_c), EC 5.4.4.-
   2-(3'-Methylthio)propylmalate <=> 3-(3'-Methylthio)propylmalate  (cytosol)
   Genes: bun:Bun01g_17780